Galactose metabolism in Streptococcus equi subsp. zooepidemicus
Subsystem of KBase model GCF_000026605.1, a genome-scale metabolic model of Streptococcus equi subsp. zooepidemicus. It holds 7 reactions and 12 genes.
The model file names no subsystems; reactions are grouped by the subsystem or pathway that their identifiers have in BiGG, VMH, KEGG or MetaCyc, so a group may be only a fragment of its pathway.

1. UDPglucose 4-epimerase (rxn00214_c0), EC 5.1.3.2
   UDP-glucose ⇌ UDP-galactose  (cytosol)
   Genes: SZO_RS01335 and SZO_RS05820

2. UTP:alpha-D-galactose-1-phosphate uridylyltransferase (rxn00355_c0), EC 2.7.7.10
   UTP + D-Galactose 1-phosphate ⇌ PPi + UDP-galactose  (cytosol)
   Genes: SZO_RS01340

3. Lactose 6-phosphate 6-phosphogalactohydrolase (rxn02332_c0), EC 3.2.1.85
   H2O + Lactose-6-phosphate → beta-D-Glucose + 6-Phospho-D-galactose  (cytosol)
   Genes: SZO_RS07945

4. D-Galactose 6-phosphate ketol-isomerase (rxn02318_c0), EC 5.3.1.26
   6-Phospho-D-galactose ⇌ D-Tagatose 6-phosphate  (cytosol)
   Genes: SZO_RS07980 or SZO_RS07975

5. ATP:D-tagatose-6-phosphate 1-phosphotransferase (rxn02314_c0), EC 2.7.1.11, 2.7.1.144, 2.7.1.56
   ATP + D-Tagatose 6-phosphate ⇌ ADP + H+ + D-Tagatose 1,6-biphosphate  (cytosol)
   Genes: (SZO_RS04580 and SZO_RS07970) or SZO_RS05680

6. D-tagatose 1,6-bisphosphate D-glyceraldehyde-3-phosphate-lyase (glycerone-phosphate-forming) (rxn00787_c0), EC 4.1.2.40
   D-Tagatose 1,6-biphosphate ⇌ Glycerone-phosphate + Glyceraldehyde3-phosphate  (cytosol)
   Genes: SZO_RS07965 and SZO_RS06355

7. ATP:D-galactose 1-phosphotransferase (rxn00808_c0), EC 2.7.1.6
   ATP + Galactose ⇌ ADP + H+ + D-Galactose 1-phosphate  (cytosol)
   Genes: SZO_RS01345

Genes: SZO_RS04580, SZO_RS07970, SZO_RS05680, SZO_RS01335, SZO_RS05820, SZO_RS07965, SZO_RS06355, SZO_RS07980, SZO_RS07975, SZO_RS01340, SZO_RS07945, SZO_RS01345